AGORA2 Klebsiella pneumoniae hvKP1: Glycine, serine, alanine, and threonine metabolism
Organism: Klebsiella pneumoniae hvKP1
27 reactions and 59 genes.
Reactions are grouped by the subsystem they have in other AGORA2 strains.

1. Aminoacetone:Oxygen Oxidoreductase (Deaminating) (Flavin-Containing), EC 1.4.3.21, 1.4.3.4, 1.4.3.6
   ammonioacetone + H2O + O2 → Hydrogen peroxide + methylglyoxal + Ammonium  (cytoplasm)
   Genes: G057_RS13655

2. aspartate kinase, irreversible
   L-aspartate + ATP → 4-Phospho-L-aspartate + ADP  (cytoplasm)
   Genes: 1267897.3.1710.peg or 1267897.3.2579.peg or 1267897.3.546.peg

3. aspartate-semialdehyde dehydrogenase, EC 1.2.1.11
   L-Aspartate 4-semialdehyde + NADP+ + phosphate ⇌ 4-Phospho-L-aspartate + H+ + NADPH  (cytoplasm)
   Genes: 1267897.3.2200_2.peg or 1267897.3.3503_2.peg or 1267897.3.4089_2.peg

4. Choline sulfate sulfohydrolase, EC 3.1.6.6
   Choline sulfate + H2O → Choline + H+ + sulfate  (cytoplasm)
   Genes: G057_RS09175

5. choline dehydrogenase, EC 1.1.1.-, 1.1.1.1
   Choline + NAD+ → betaine aldehyde + H+ + NADH  (cytoplasm)
   Genes: WP_004150827.1 or G057_RS19790 or G057_RS23340 or G057_RS13215 or WP_004214800.1 or G057_RS05490 or G057_RS12730 or G057_RS23000 or WP_004190773.1 or WP_032444235.1 or WP_009307654.1 or G057_RS01880 or G057_RS18815 or G057_RS14710 or WP_004212554.1 or WP_004188256.1

6. betaine-aldehyde dehydrogenase, EC 1.2.1.8
   betaine aldehyde + H2O + NAD+ → glycine betaine + 2 H+ + NADH  (cytoplasm)
   Genes: G057_RS19795

7. betaine-aldehyde dehydrogenase, EC 1.2.1.8
   betaine aldehyde + H2O + NADP+ → glycine betaine + 2 H+ + NADPH  (cytoplasm)
   Genes: G057_RS19795

8. Creatine amidinohydrolase
   creatine + H2O ⇌ Sarcosine + Urea  (cytoplasm)
   Genes: G057_RS10910

9. homoserine dehydrogenase (NADH), EC 1.1.1.3
   L-homoserine + NAD+ ⇌ L-Aspartate 4-semialdehyde + H+ + NADH  (cytoplasm)
   Genes: 1267897.3.2579_1.peg or 1267897.3.546_1.peg

10. homoserine dehydrogenase (NADPH), EC 1.1.1.3
   L-homoserine + NADP+ ⇌ L-Aspartate 4-semialdehyde + H+ + NADPH  (cytoplasm)
   Genes: 1267897.3.2579.peg or 1267897.3.546.peg

11. homoserine kinase, EC 2.7.1.39
   ATP + L-homoserine → ADP + H+ + O-phosphonato-L-homoserine(2-)  (cytoplasm)
   Genes: 1267897.3.2578_6.peg

12. Threonine Synthase, EC 4.2.3.1
   H2O + O-phosphonato-L-homoserine(2-) → phosphate + L-threonine  (cytoplasm)
   Genes: 1267897.3.2577.peg

13. Threonine aldolase
   L-threonine → Acetaldehyde + Glycine  (cytoplasm)
   Genes: 1267897.3.18.peg

14. glycine-cleavage complex, EC 1.4.4.2
   Glycine + H+ + Lipoylprotein → S-Aminomethyldihydrolipoylprotein + CO2  (cytoplasm)
   Genes: G057_RS00970

15. glycine cleavage complex, EC 2.1.2.10
   S-Aminomethyldihydrolipoylprotein + 5,6,7,8-Tetrahydrofolate → Dihydrolipolprotein + 5,10-Methylenetetrahydrofolate + Ammonium  (cytoplasm)
   Genes: (G057_RS00980 and G057_RS00975) or G057_RS09135 or WP_004145656.1

16. glycine-cleavage complex, EC 1.8.1.4
   Dihydrolipolprotein + NAD+ → H+ + Lipoylprotein + NADH  (cytoplasm)
   Genes: (G057_RS00970 and G057_RS00975) or (G057_RS00975 and unknown genes

17. glycine C-acetyltransferase irreversible
   Acetyl-CoA + Glycine → L-2-amino-3-oxobutanoic acid + CoA  (cytoplasm)
   Genes: 1267897.3.976_4.peg

18. L-threonine dehydrogenase, EC 1.1.1.103
   NAD+ + L-threonine → L-2-amino-3-oxobutanoic acid + H+ + NADH  (cytoplasm)
   Genes: 1267897.3.975.peg

19. L-Threonine Deaminase, EC 4.3.1.19
   L-threonine → 2-Oxobutanoate + Ammonium  (cytoplasm)
   Genes: 1267897.3.1162_2.peg or 1267897.3.1497_3.peg

20. O-carbamoyl-L-serine ammonia-lyase (decarboxylating; pyruvate-forming)
   H2O + H+ + O-Carbamoyl-L-serine ⇌ CO2 + 2 Ammonium + Pyruvate  (cytoplasm)
   Genes: WP_004151445.1 or WP_002915259.1

21. serine-pyruvate aminotransferase, EC 2.6.1.51
   Pyruvate + L-serine ⇌ L-alanine + 3-hydroxypyruvate  (cytoplasm)
   Genes: G057_RS14320 and (G057_RS14320 or WP_004212143.1)

22. 3-Phospho-D-glycerateNAD+ 2-oxidoreductase, EC 1.1.1.95
   3-Phospho-D-glycerate + NAD+ ⇌ 3-phosphonatooxypyruvate(3-) + H+ + NADH  (cytoplasm)
   Genes: 1267897.3.1030.peg or 1267897.3.1031.peg or 1267897.3.2903.peg or 1267897.3.3903.peg or 1267897.3.4756.peg

23. Phosphoserine Transaminase, EC 2.6.1.52
   3-phosphonatooxypyruvate(3-) + L-glutamate → 2-Oxoglutarate + O-Phospho-L-serine  (cytoplasm)
   Genes: 1267897.3.1355_2.peg

24. Phosphoserine Phosphatase (L-Serine), EC 3.1.3.3
   H2O + O-Phospho-L-serine → phosphate + L-serine  (cytoplasm)
   Genes: 1267897.3.4134_6.peg or 1267897.3.431_4.peg or 1267897.3.4438_4.peg or 1267897.3.5083_4.peg

25. L-Serine hydro-lyase (adding homocysteine)
   Hydrogen sulfide + L-serine → L-cysteine + H2O  (cytoplasm)
   Genes: WP_004195693.1 or G057_RS17375

26. glycine hydroxymethyltransferase
   L-serine + 5,6,7,8-Tetrahydrofolate → Glycine + H2O + 5,10-Methylenetetrahydrofolate  (cytoplasm)
   Genes: 1267897.3.4125.peg

27. d_Serine deaminase, EC 4.3.1.18
   D-serine → Ammonium + Pyruvate  (cytoplasm)
   Genes: WP_004210708.1 or G057_RS20730